AGORA2 Escherichia coli H299: Alanine and aspartate metabolism
Organism: Escherichia coli H299
12 reactions and 18 genes.

1. Alanine Racemase, EC 5.1.1.1
   L-alanine ⇌ D-alanine  (cytosol)
   Genes: 656393.3.157.peg or 656393.3.1947.peg

2. D-alanine--D-alanine ligase (EC 6.3.2.4)
   2 D-alanine + ATP → ADP + D-Alanyl-D-alanine + H+ + phosphate  (cytosol)

3. D-Amino acid dehydrogenase, EC 1.4.99.1
   D-alanine + FAD + H2O → FADH2 + Ammonium + Pyruvate  (cytosol)
   Genes: WP_001266891.1 or ECOG_RS15855

4. N-Acetyl-L-Aspartate Amidohydrolase, EC 3.5.1.15
   N-acetyl-L-aspartate(2-) + H2O → Acetate + L-aspartate  (cytosol)
   Genes: ECOG_RS13090

5. Argininosuccinate Synthase, EC 6.3.4.5
   L-aspartate + ATP + L-citrulline → AMP + N(omega)-(L-Arginino)succinate + H+ + Diphosphate  (cytosol)
   Genes: 656393.3.4224_23.peg

6. Argininosuccinate Lyase, EC 4.3.2.1
   N(omega)-(L-Arginino)succinate ⇌ L-arginine + Fumarate  (cytosol)
   Genes: 656393.3.1907_25.peg or 656393.3.5163_26.peg

7. Asparagine Synthase (Glutamine-Hydrolysing), EC 6.3.5.4
   L-aspartate + ATP + L-glutamine + H2O → AMP + L-asparagine + L-glutamate + H+ + Diphosphate  (cytosol)
   Genes: 656393.3.1341_11.peg

8. L Aspartate ammonia ligase ADP forming
   L-aspartate + ATP + Ammonium ⇌ ADP + L-asparagine + H+ + phosphate  (cytosol)
   Genes: ECOG_RS06650

9. L-Asparagine Amidohydrolase / Cyanoamino Acid Metabolism / Nitrogen Metabolism Ec:3.5.1.1 Ec:3.5.1.38
   L-asparagine + H2O → L-aspartate + Ammonium  (cytosol)
   Genes: 656393.3.2567_16.peg or 656393.3.3976_15.peg

10. asparagine synthetase, EC 6.3.1.1
   L-aspartate + ATP + Ammonium → AMP + L-asparagine + H+ + Diphosphate  (cytosol)
   Genes: 656393.3.4920.peg

11. L-aspartase, EC 4.3.1.1
   L-aspartate → Fumarate + Ammonium  (cytosol)
   Genes: ECOG_RS22855 or WP_000069437.1

12. Aspartate Transaminase, EC 2.6.1.1
   2-Oxoglutarate + L-aspartate ⇌ L-glutamate + Oxaloacetate  (cytosol)
   Genes: 656393.3.1693.peg or 656393.3.2171.peg or 656393.3.540.peg